A KEGG organism pathway
Organism: Pseudomonas aeruginosa LESB58 (Prokaryotes > Bacteria > other Gammaproteobacteria > Pseudomonas)
The steps and any description are KEGG's general ones. This genome's genes are matched to them by orthology.

Reactions:
* L-Tyrosine <=> 3-(4-Hydroxyphenyl)pyruvate. L-Tyrosine + 2-Oxoglutarate <=> 3-(4-Hydroxyphenyl)pyruvate + L-Glutamate (R00734, EC 2.6.1.1, 2.6.1.57, 2.6.1.9). Catalysed by aspartate aminotransferase: phhC (PLES_44461); histidinol-phosphate aminotransferase: hisC2 (PLES_19031), PLES_27631, hisC1 (PLES_48261); aromatic-amino-acid transaminase: PLES_19201.
* Prephenate => 3-(4-Hydroxyphenyl)pyruvate. Prephenate + NAD+ <=> 3-(4-Hydroxyphenyl)pyruvate + CO2 + NADH + H+ (R01728, EC 1.3.1.12). Catalysed by cyclohexadieny/prephenate dehydrogenase / 3-phosphoshikimate 1-carboxyvinyltransferase: PLES_19041.

Name of this pathway: Novobiocin biosynthesis - Pseudomonas aeruginosa LESB58
KEGG pathway pag00401
Class: Metabolism > Biosynthesis of other secondary metabolites
